One subsystem of 861.5 (emmamglass/PATHGENN), a genome-scale metabolic model of Fusobacterium ulcerans: 3 reactions and 8 genes.
The model file names no subsystems; reactions are grouped by the subsystem or pathway that their identifiers have in BiGG, VMH, KEGG or MetaCyc, so a group may be only a fragment of its pathway.
The model names genes by KEGG entries, such as ful:C4N20_11085. These are probably homologs, not this organism's own genes.

reaction | equation | compartment | EC | gene rule | PMID
Acetate Kinase (Ec:2.7.2.1) | Acetate + ATP <=> Acetylphosphate + ADP | cytosol | 2.7.2.1, 2.7.2.15 | ful:C4N20_11085 | -
Acetyl-Coa:Phosphate Acetyltransferase | Phosphate + Acetyl-CoA <=> CoA + Acetylphosphate | cytosol | 2.3.1.8 | rtg:NCTC13098_06494 or ful:C4N20_11090 or ful:C4N20_01465 | -
(5-L-Glutamyl)-Peptide:Taurine 5-Glutamyltransferase | Taurine + (5-L-Glutamyl)-peptide <=> 5-Glutamyl-taurine + Peptide | cytosol | 2.3.2.2 | ful:C4N20_10035 or ful:C4N20_09780 or ful:C4N20_00880 or ful:C4N20_10040 | -

Genes: ful:C4N20_11085, rtg:NCTC13098_06494, ful:C4N20_11090, ful:C4N20_01465, ful:C4N20_10035, ful:C4N20_09780, ful:C4N20_00880, ful:C4N20_10040

Subsystem: Taurine and hypotaurine metabolism